Roseibacterium-elongatum (paromita98/RECONSTRUCTION-OF-GENOME-SCALE-METABOLIC-MODEL): (-)-dehydrodiconiferyl alcohol degradation
Organism: Roseicyclus elongatus
5 reactions and 13 genes.

- H2O + NAD + Benzaldehyde ⇌ 2 H+ + NADH + Benzoate in the cytosol. Benzaldehyde:NAD+ oxidoreductase (EC 1.2.1.29), encoded by NZ_CP004372_1_1262286_1260907 or NZ_CP004372_1_2198510_2197071 or NZ_CP004372_1_3537400_3535985 or NZ_CP004372_1_561590_560148 or NZ_CP004372_1_776143_774692. KEGG R01419, R01486; MetaNetX MNXR96365.
- H2O + NAD + Gentisate aldehyde ⇌ 2 H+ + NADH + Gentisate in the cytosol. Gentisate aldehyde:NAD+ oxidoreductase (EC 1.2.1.29), encoded by NZ_CP004372_1_1262262_1260847 or NZ_CP004372_1_2198519_2197092 or NZ_CP004372_1_3537424_3536006 or NZ_CP004372_1_561590_560148 or NZ_CP004372_1_776143_774692. KEGG R02655; MetaNetX MNXR105348.
- H2O + NAD + 4-Hydroxyphenylacetaldehyde ⇌ 2 H+ + NADH + 4-Hydroxyphenylacetate in the cytosol. 4-Hydroxyphenylacetaldehyde:NAD+ oxidoreductase (EC 1.2.1.29), encoded by NZ_CP004372_1_1262262_1260847 or NZ_CP004372_1_1632638_1631514 or NZ_CP004372_1_2198519_2197092 or NZ_CP004372_1_3537403_3535997 or NZ_CP004372_1_561590_560148 or NZ_CP004372_1_776122_774692. MetaNetX MNXR95004.
- H2O + NAD + Protocatechuatealdehyde ⇌ 2 H+ + NADH + Homoprotocatechuate in the cytosol. 3,4-Dihydroxyphenylacetaldehyde:NAD+ oxidoreductase (EC 1.2.1.3, 1.1.1.70), encoded by NZ_CP004372_1_1262271_1260901 or NZ_CP004372_1_1632638_1631514 or NZ_CP004372_1_2198519_2197092 or NZ_CP004372_1_3537424_3536006 or NZ_CP004372_1_561590_560148 or NZ_CP004372_1_776110_774680. KEGG R03300; MetaNetX MNXR94831.
- H2O + NAD + Cuminaldehyde ⇌ 2 H+ + NADH + p-Cumate in the cytosol. p-cumic aldehyde:NAD+ oxidoreductase (EC 1.2.1.29), encoded by NZ_CP004372_1_1262262_1260847 or NZ_CP004372_1_2198519_2197092 or NZ_CP004372_1_3537424_3536006 or NZ_CP004372_1_561590_560148 or NZ_CP004372_1_776143_774692. KEGG R05235; MetaNetX MNXR109411.